2702.512 (emmamglass/bacterialvaginosis_interactions): Fructose and mannose metabolism
Organism: Gardnerella vaginalis
5 reactions and 5 genes.
The model file names no subsystems; reactions are grouped by the subsystem or pathway that their identifiers have in BiGG, VMH, KEGG or MetaCyc, so a group may be only a fragment of its pathway.
The model names genes by KEGG entries, such as fsl:EJO69_03760. These are probably homologs, not this organism's own genes.

reaction | equation | compartment | EC | gene rule | PMID
rxn32754_c: D-Mannose 6-phosphate 1,6-phosphomutase | D-Mannose1-phosphate <=> D-mannose-6-phosphate | cytosol | 5.4.2.8 | fsl:EJO69_03760 | -
rxn06224_c: Protein-N(pai)-phosphohistidine:sugar N(pai)-phosphotransferase | D-Mannitol + Protein N-pros-phosphohistidine <=> 1-O-phosphonato-D-mannitol + Protein histidine | cytosol | 2.7.1.69 | dat:HRM2_08670 | -
rxn32658_c: ATP:D-fructose 6-phosphotransferase | ATP + D-Fructose <=> ADP + H+ + 6-O-phosphonato-beta-D-fructofuranose | cytosol | 2.7.1.1, 2.7.1.4 | gva:HMPREF0424_0462 | -
rxn33633_c: Mannose-1-Phosphate Guanylyltransferase | GTP + D-Mannose1-phosphate => PPi + GDP-mannose | cytosol | 2.7.7.13 | ful:C4N20_04100 | -
rxn38459_c: D-Fructose 1-phosphate D-glyceraldehyde-3-phosphate-lyase | D-fructose-1-phosphate <=> D-Glyceraldehyde + Glycerone-phosphate | cytosol | 4.1.2.13 | gva:HMPREF0424_0114 | -

Genes: fsl:EJO69_03760, dat:HRM2_08670, gva:HMPREF0424_0462, ful:C4N20_04100, gva:HMPREF0424_0114